One subsystem of SGB_006 (petemeng/metagenomics-best-practices), a genome-scale metabolic model of an organism or community that the file does not name: 30 reactions and 22 genes.

reaction | equation | compartment | EC | gene rule | PMID
L-Glutamate:NAD+ oxidoreductase (deaminating) | H2O + NAD + L-Glutamate ⇌ H+ + NADH + NH3 + 2-Oxoglutarate | cytosol | 1.4.1.2 | SGB_006__k141_22098_3 | -
(S)-malate:NAD+ oxidoreductase | NAD + L-Malate ⇌ H+ + NADH + Oxaloacetate | cytosol | 1.1.1.37 | SGB_006__k141_56381_1 | -
acetyl-CoA:oxaloacetate C-acetyltransferase (thioester-hydrolysing) | H2O + Acetyl-CoA + Oxaloacetate → H+ + CoA + Citrate | cytosol | 2.3.3.3, 2.3.3.16, 2.3.3.1 | SGB_006__k141_11221_2 or SGB_006__k141_8502_3 | -
citrate hydroxymutase | Citrate ⇌ Isocitrate | cytosol | 4.2.1.3 | SGB_006__k141_23660_2 | -
Isocitrate:NADP+ oxidoreductase (decarboxylating) | NADP + Isocitrate → CO2 + NADPH + 2-Oxoglutarate | cytosol | 1.1.1.42 | SGB_006__k141_14919_2 or SGB_006__k141_4345_6 | -
Isocitrate:NADP+ oxidoreductase (decarboxylating) | NADP + Isocitrate ⇌ H+ + NADPH + Oxalosuccinate | cytosol | 1.1.1.42 | SGB_006__k141_14919_2 or SGB_006__k141_4345_6 | -
oxalosuccinate carboxy-lyase (2-oxoglutarate-forming) | H+ + Oxalosuccinate → CO2 + 2-Oxoglutarate | cytosol | 1.1.1.42 | SGB_006__k141_14919_2 or SGB_006__k141_4345_6 | -
Isocitrate:NADP+ oxidoreductase | NADP + D-threo-Isocitric acid ⇌ H+ + NADPH + Oxalosuccinate | cytosol | 1.1.1.42 | SGB_006__k141_14919_2 or SGB_006__k141_4345_6 | -
Isocitrate:NADP+ oxidoreductase | NADP + D-erythro-Isocitric acid ⇌ H+ + NADPH + Oxalosuccinate | cytosol | 1.1.1.42 | SGB_006__k141_14919_2 or SGB_006__k141_4345_6 | -
isocitrate hydro-lyase (cis-aconitate-forming) | Isocitrate ⇌ H2O + cis-Aconitate | cytosol | 4.2.1.3 | SGB_006__k141_23660_2 | -
citrate hydro-lyase (cis-aconitate-forming) | Citrate ⇌ H2O + cis-Aconitate | cytosol | 4.2.1.3 | SGB_006__k141_23660_2 | -
isocitrate hydro-lyase (cis-aconitate-forming) | D-threo-Isocitric acid ⇌ H2O + cis-Aconitate | cytosol | 4.2.1.3 | SGB_006__k141_23660_2 | -
isocitrate hydro-lyase (cis-aconitate-forming) | D-erythro-Isocitric acid ⇌ H2O + cis-Aconitate | cytosol | 4.2.1.3 | SGB_006__k141_23660_2 | -
citrate hydroxymutase | Citrate ⇌ D-threo-Isocitric acid | cytosol | 4.2.1.3 | SGB_006__k141_23660_2 | -
Isocitrate:NADP+ oxidoreductase (decarboxylating) | NADP + D-threo-Isocitric acid → CO2 + NADPH + 2-Oxoglutarate | cytosol | 1.1.1.42 | SGB_006__k141_14919_2 or SGB_006__k141_4345_6 | -
citrate hydroxymutase | Citrate ⇌ D-erythro-Isocitric acid | cytosol | 4.2.1.3 | SGB_006__k141_23660_2 | -
Isocitrate:NADP+ oxidoreductase (decarboxylating) | NADP + D-erythro-Isocitric acid → CO2 + NADPH + 2-Oxoglutarate | cytosol | 1.1.1.42 | SGB_006__k141_14919_2 or SGB_006__k141_4345_6 | -
(S)-malate hydro-lyase (fumarate-forming) | L-Malate ⇌ H2O + Fumarate | cytosol | 4.2.1.2 | SGB_006__k141_39659_13 or SGB_006__k141_5049_6 or SGB_006__k141_6402_3 | -
fumarate reductase | Fumarate + Menaquinol 8 → Succinate + Menaquinone 8 | cytosol | 1.3.5.1 | SGB_006__k141_1187_10 or SGB_006__k141_39659_10 or SGB_006__k141_39659_9 or SGB_006__k141_45674_4 or SGB_006__k141_49845_2 or SGB_006__k141_54626_13 or SGB_006__k141_8502_6 | -
Succinate:CoA ligase (ADP-forming) | ATP + CoA + Succinate ⇌ Phosphate + ADP + Succinyl-CoA | cytosol | 6.2.1.5 | (SGB_006__k141_31163_6 or SGB_006__k141_8502_11) and SGB_006__k141_8502_10 | -
fumarate reductase complex (i.e. FRD, involved in anaerobic respiration, repressed in aerobic respiration) | Succinate + Ubiquinone-8 → Fumarate + Ubiquinol-8 | cytosol | 1.3.5.1 | SGB_006__k141_1187_10 or SGB_006__k141_39659_10 or SGB_006__k141_39659_9 or SGB_006__k141_45674_4 or SGB_006__k141_49845_2 or SGB_006__k141_54626_13 or SGB_006__k141_8502_6 | -
fumarate reductase | Fumarate + 2-Demethylmenaquinol 8 → Succinate + 2-Demethylmenaquinone 8 | cytosol | 1.3.5.1 | SGB_006__k141_1187_10 or SGB_006__k141_39659_10 or SGB_006__k141_39659_9 or SGB_006__k141_45674_4 or SGB_006__k141_49845_2 or SGB_006__k141_54626_13 or SGB_006__k141_8502_6 | -
Succinic dehydrogenase | Succinate + Ubiquinone-6 → Fumarate + Ubiquinol-6 | cytosol | 1.3.5.1 | SGB_006__k141_1187_10 or SGB_006__k141_39659_10 or SGB_006__k141_39659_9 or SGB_006__k141_45674_4 or SGB_006__k141_49845_2 or SGB_006__k141_54626_13 or SGB_006__k141_8502_6 | -
fumarate reductase | Fumarate + Menaquinol6 → Succinate + Menaquinone6 | cytosol | 1.3.5.1 | SGB_006__k141_1187_10 or SGB_006__k141_39659_10 or SGB_006__k141_39659_9 or SGB_006__k141_45674_4 or SGB_006__k141_49845_2 or SGB_006__k141_54626_13 or SGB_006__k141_8502_6 | -
succinate dehydrogenase (menaquinol 7:0 proton) | Fumarate [cytosol] + mql7 [extracellular space] ⇌ Succinate [cytosol] + Menaquinone 7 [extracellular space] | several | 1.3.5.1 | SGB_006__k141_1187_10 or SGB_006__k141_39659_10 or SGB_006__k141_39659_9 or SGB_006__k141_45674_4 or SGB_006__k141_49845_2 or SGB_006__k141_54626_13 or SGB_006__k141_8502_6 | -
succinate dehydrogenase (methylmenaquinol 7: 0proton) | Fumarate [cytosol] + methymenaquinol 7 [extracellular space] → Succinate [cytosol] + methylmenaquinone 7 [extracellular space] | several | 1.3.5.1 | SGB_006__k141_1187_10 or SGB_006__k141_39659_10 or SGB_006__k141_39659_9 or SGB_006__k141_45674_4 or SGB_006__k141_49845_2 or SGB_006__k141_54626_13 or SGB_006__k141_8502_6 | -
Propanoyl-CoA:carbon-dioxide ligase (ADP-forming) | ATP + H2CO3 + Propionyl-CoA → Phosphate + H+ + ADP + D-methylmalonyl-CoA | cytosol | 6.4.1.3 | SGB_006__k141_31163_2 and SGB_006__k141_31163_4 | -
Itaconate:CoA ligase (ADP-forming) | H+ + ATP + CoA + Itaconate ⇌ Phosphate + ADP + Itaconyl-CoA | cytosol | 6.2.1.5 | (SGB_006__k141_31163_6 or SGB_006__k141_8502_11) and SGB_006__k141_8502_10 | -
3-(3,5-Diiodo-4-hydroxyphenyl)lactate:NAD+ oxidoreductase | NAD + 3-(3,5-Diiodo-4-hydroxyphenyl)lactate ⇌ H+ + NADH + 3,5-Diiodo-4-hydroxyphenylpyruvate | cytosol | 1.1.1.37 | SGB_006__k141_56381_1 | -
butanoyl-CoA:carbon-dioxide ligase (ADP-forming) | 4 H+ + ATP + H2CO3 + Butyryl-CoA → Phosphate + ADP + Ethylmalonyl-CoA | cytosol | 6.4.1.3 | SGB_006__k141_31163_2 and SGB_006__k141_31163_4 | -

Genes: SGB_006__k141_22098_3, SGB_006__k141_14919_2, SGB_006__k141_4345_6, SGB_006__k141_56381_1, SGB_006__k141_11221_2, SGB_006__k141_8502_3, SGB_006__k141_31163_6, SGB_006__k141_8502_11, SGB_006__k141_8502_10, SGB_006__k141_39659_13, SGB_006__k141_5049_6, SGB_006__k141_6402_3, SGB_006__k141_23660_2, SGB_006__k141_31163_2, SGB_006__k141_31163_4, SGB_006__k141_1187_10, SGB_006__k141_39659_10, SGB_006__k141_39659_9, SGB_006__k141_45674_4, SGB_006__k141_49845_2, SGB_006__k141_54626_13, SGB_006__k141_8502_6

Subsystem: methylaspartate cycle